# Cardiolipin Biosynthesis CL(a-13:0/i-18:0/a-25:0/i-16:0) (SMP0047290, PW048196)

Organism: Homo sapiens
Category: Disease

## Summary
Cardiolipin (CL) is an important component of the inner mitochondrial membrane where it constitutes about 20% of the total lipid composition. It is essential for the optimal function of numerous enzymes that are involved in mitochondrial energy metabolism. (Wikipedia) Cardiolipin biosynthesis occurs mainly in the mitochondria, but there also exists an alternative synthesis route for CDP-diacylglycerol that takes place in the endoplasmic reticulum. This second route may supplement this pathway. All membrane-localized enzymes are coloured dark green in the image. First, dihydroxyacetone phosphate (or glycerone phosphate) from glycolysis is used by the cytosolic enzyme glycerol-3-phosphate dehydrogenase [NAD(+)] to synthesize sn-glycerol 3-phosphate. Second, the mitochondrial outer membrane enzyme glycerol-3-phosphate acyltransferase esterifies an acyl-group to the sn-1 position of sn-glycerol 3-phosphate to form 1-acyl-sn-glycerol 3-phosphate (lysophosphatidic acid or LPA). Third, the enzyme 1-acyl-sn-glycerol-3-phosphate acyltransferase converts LPA into phosphatidic acid (PA or 1,2-diacyl-sn-glycerol 3-phosphate) by esterifying an acyl-group to the sn-2 position of the glycerol backbone. PA is then transferred to the inner mitochondrial membrane to continue cardiolipin synthesis. Fourth, magnesium-dependent phosphatidate cytidylyltransferase catalyzes the conversion of PA into CDP-diacylglycerol. Fifth, CDP-diacylglycerol--glycerol-3-phosphate 3-phosphatidyltransferase synthesizes phosphatidylglycerophosphate (PGP). Sixth, phosphatidylglycerophosphatase and protein-tyrosine phosphatase dephosphorylates PGP to form phosphatidylglycerol (PG). Last, cardiolipin synthase catalyzes the synthesis of cardiolipin by transferring a phosphatidyl group from a second CDP-diacylglycerol to PG. It requires a divalent metal cation cofactor. Newly synthesized cardiolipins undergo remodeling, a process carried out by the enzyme tafazzin. A mutated tafazzin gene disrupts this post-synthetic remodeling and causes Barth syndrome (BTHS), an X-linked human disease (PMID: 16973164). BTHS patients seem to lack acyl specificity and consequently, many potential cardiolipin species can exist (PMID: 16226238).

## Proteins
Phosphatidate cytidylyltransferase 2 (CDS2, O95674); Cardiolipin synthase (CRLS1, Q9UJA2); CDP-diacylglycerol--glycerol-3-phosphate 3-phosphatidyltransferase, mitochondrial (PGS1, Q32NB8); Glycerol-3-phosphate acyltransferase 1, mitochondrial (GPAM, Q9HCL2); Glycerol-3-phosphate dehydrogenase [NAD(+)], cytoplasmic (GPD1, P21695); Phosphatidylglycerophosphatase and protein-tyrosine phosphatase 1 (PTPMT1, Q8WUK0); 1-acyl-sn-glycerol-3-phosphate acyltransferase epsilon (AGPAT5, Q9NUQ2)

## Metabolites
Anteisotridecanoyl-CoA; CDP-DG(a-13:0/i-18:0); CDP-DG(a-25:0/i-16:0); CL(a-13:0/i-18:0/a-25:0/i-16:0); Coenzyme A; Cytidine monophosphate; Cytidine triphosphate; Dihydroxyacetone phosphate; Glycerol 3-phosphate; Hydrogen Ion; Isooctadecanoyl-CoA; LPA(a-13:0/0:0); NAD; NADH; PA(a-13:0/i-18:0); PG(a-13:0/i-18:0); PGP(a-13:0/i-18:0); Phosphate; Pyrophosphate; Water

## Steps
1. NADH + Dihydroxyacetone phosphate + Hydrogen Ion => NAD + Glycerol 3-phosphate; catalysed by Glycerol-3-phosphate dehydrogenase [NAD(+)], cytoplasmic (GPD1)
2. Anteisotridecanoyl-CoA + Glycerol 3-phosphate => Coenzyme A + LPA(a-13:0/0:0); catalysed by Glycerol-3-phosphate acyltransferase 1, mitochondrial (GPAM)
3. Isooctadecanoyl-CoA + LPA(a-13:0/0:0) => Coenzyme A + PA(a-13:0/i-18:0); catalysed by 1-acyl-sn-glycerol-3-phosphate acyltransferase epsilon (AGPAT5)
4. Cytidine triphosphate + PA(a-13:0/i-18:0) => CDP-DG(a-13:0/i-18:0) + Pyrophosphate; catalysed by Phosphatidate cytidylyltransferase 2 (CDS2); EC 2.7.7.41
5. CDP-DG(a-13:0/i-18:0) + Glycerol 3-phosphate => Cytidine monophosphate + PGP(a-13:0/i-18:0); catalysed by CDP-diacylglycerol--glycerol-3-phosphate 3-phosphatidyltransferase, mitochondrial (PGS1); EC 2.7.8.5
6. Water + PGP(a-13:0/i-18:0) => PG(a-13:0/i-18:0) + Phosphate; catalysed by Phosphatidylglycerophosphatase and protein-tyrosine phosphatase 1 (PTPMT1)
7. PG(a-13:0/i-18:0) + CDP-DG(a-25:0/i-16:0) => Cytidine monophosphate + CL(a-13:0/i-18:0/a-25:0/i-16:0); catalysed by Cardiolipin synthase (CRLS1)

## Linked pathways
Glycolysis via Dihydroxyacetone phosphate

## References
PMID 16678169, PMID 21173190, PMID 22409430, PMID 18238778, PMID 16460752, PMID 24549054, PMID 7772607, PMID 14702039, PMID 17974005